ATLASmodel_new (apachecolab/GEM-Generation-Pipeline): Reactions with no subsystem (part 158 of 453)
Organism: an organism or community that the file does not name
133845 reactions.

38008. R62969
   NADP+|NADP|Nicotinamideadenine dinucleotide phosphate|beta-Nicotinamideadenine dinucleotide phosphate|TPN|Triphosphopyridinenucleotide| + 1-Hexadecanoyl-2-(9Z-octadecenoyl)-sn-glycerol <=> NAD+|NAD|Nicotinamideadenine dinucleotide|DPN|Diphosphopyridinenucleotide|Nadide| + 1-Hexadecanoyl-2-(9Z-octadecenoyl)-sn-glycero-3-phosphate

38009. R63291
   Orthophosphate + 1-Hexadecanoyl-2-(9Z-octadecenoyl)-sn-glycero-3-phosphate <=> Diphosphate + 1-Hexadecanoyl-2-(9Z-octadecenoyl)-sn-glycerol

38010. R63293
   Orthophosphate + 1-Hexadecanoyl-2-(9Z-octadecenoyl)-sn-glycero-3-cytidine-5'-diphosphate <=> CTP + 1-Hexadecanoyl-2-(9Z-octadecenoyl)-sn-glycerol

38011. R63791
   CoA|CoenzymeA|CoA-SH| + 1-Hexadecanoyl-2-(9Z-octadecenoyl)-sn-glycerol <=> Dephospho-CoA + 1-Hexadecanoyl-2-(9Z-octadecenoyl)-sn-glycero-3-phosphate

38012. R63794
   CoA|CoenzymeA|CoA-SH| + 1-Hexadecanoyl-2-(9Z-octadecenoyl)-sn-glycero-3-phosphate <=> Dephospho-CoA + 1-Hexadecanoyl-2-(9Z-octadecenoyl)-sn-glycero-3-pyrophosphate

38013. R64299
   UDP + 1-Hexadecanoyl-2-(9Z-octadecenoyl)-sn-glycerol <=> Uridine + 1-Hexadecanoyl-2-(9Z-octadecenoyl)-sn-glycero-3-pyrophosphate

38014. R64625
   AMP + 1-Hexadecanoyl-2-(9Z-octadecenoyl)-sn-glycero-3-phosphate <=> Adenosine + 1-Hexadecanoyl-2-(9Z-octadecenoyl)-sn-glycero-3-pyrophosphate

38015. R65650
   GDP + 1-Hexadecanoyl-2-(9Z-octadecenoyl)-sn-glycerol <=> Guanosine + 1-Hexadecanoyl-2-(9Z-octadecenoyl)-sn-glycero-3-pyrophosphate

38016. R66213
   RNA + 1-Hexadecanoyl-2-(9Z-octadecenoyl)-sn-glycero-3-phosphate <=> tRNA + 1-Hexadecanoyl-2-(9Z-octadecenoyl)-sn-glycero-3-pyrophosphate

38017. R66454
   RNA + 1-Hexadecanoyl-2-(9Z-octadecenoyl)-sn-glycero-3-pyrophosphate <=> 1-Hexadecanoyl-2-(9Z-octadecenoyl)-sn-glycerol + 5'-Triphospho-[mRNA]

38018. R64037
   Diphosphate + 1-Hexadecanoyl-2-(9Z-octadecenoyl)-sn-glycero-3-phosphate <=> Polyphosphate + 1-Hexadecanoyl-2-(9Z-octadecenoyl)-sn-glycerol

38019. R64365
   UDP + 1-Hexadecanoyl-2-(9Z-octadecenoyl)-sn-glycero-3-phosphate <=> UTP + 1-Hexadecanoyl-2-(9Z-octadecenoyl)-sn-glycerol

38020. R64622
   AMP + 1-Hexadecanoyl-2-(9Z-octadecenoyl)-sn-glycerol <=> Adenosine + 1-Hexadecanoyl-2-(9Z-octadecenoyl)-sn-glycero-3-phosphate

38021. R64864
   AMP + 1-Hexadecanoyl-2-(9Z-octadecenoyl)-sn-glycero-3-phosphate <=> ADP + 1-Hexadecanoyl-2-(9Z-octadecenoyl)-sn-glycerol

38022. R65147
   D-Glucose + 1-Hexadecanoyl-2-(9Z-octadecenoyl)-sn-glycero-3-phosphate <=> D-Glucose 6-phosphate + 1-Hexadecanoyl-2-(9Z-octadecenoyl)-sn-glycerol

38023. R65715
   GDP + 1-Hexadecanoyl-2-(9Z-octadecenoyl)-sn-glycero-3-phosphate <=> GTP + 1-Hexadecanoyl-2-(9Z-octadecenoyl)-sn-glycerol

38024. R65952
   DNA + 1-Hexadecanoyl-2-(9Z-octadecenoyl)-sn-glycero-3-phosphate <=> 5'-Phospho-DNA + 1-Hexadecanoyl-2-(9Z-octadecenoyl)-sn-glycerol

38025. R66210
   RNA + 1-Hexadecanoyl-2-(9Z-octadecenoyl)-sn-glycerol <=> tRNA + 1-Hexadecanoyl-2-(9Z-octadecenoyl)-sn-glycero-3-phosphate

38026. R66453
   RNA + 1-Hexadecanoyl-2-(9Z-octadecenoyl)-sn-glycero-3-phosphate <=> (5')ppPur-mRNA + 1-Hexadecanoyl-2-(9Z-octadecenoyl)-sn-glycerol

38027. R66715
   3'-Phosphoadenylyl sulfate|3'-Phosphoadenosine5'-phosphosulfate|3'-Phospho-5'-adenylylsulfate|PAPS| + 1-Hexadecanoyl-2-(9Z-octadecenoyl)-sn-glycerol <=> Adenylyl sulfate + 1-Hexadecanoyl-2-(9Z-octadecenoyl)-sn-glycero-3-phosphate

38028. R66718
   3'-Phosphoadenylyl sulfate|3'-Phosphoadenosine5'-phosphosulfate|3'-Phospho-5'-adenylylsulfate|PAPS| + 1-Hexadecanoyl-2-(9Z-octadecenoyl)-sn-glycero-3-phosphate <=> Adenylyl sulfate + 1-Hexadecanoyl-2-(9Z-octadecenoyl)-sn-glycero-3-pyrophosphate

38029. R66960
   Adenosine 3',5'-bisphosphate + 1-Hexadecanoyl-2-(9Z-octadecenoyl)-sn-glycero-3-phosphate <=> AMP + 1-Hexadecanoyl-2-(9Z-octadecenoyl)-sn-glycero-3-pyrophosphate

38030. R66961
   Adenosine 3',5'-bisphosphate + 1-Hexadecanoyl-2-(9Z-octadecenoyl)-sn-glycero-3-phosphate <=> 3'-AMP + 1-Hexadecanoyl-2-(9Z-octadecenoyl)-sn-glycero-3-pyrophosphate

38031. R67428
   CMP + 1-Hexadecanoyl-2-(9Z-octadecenoyl)-sn-glycero-3-phosphate <=> Cytidine + 1-Hexadecanoyl-2-(9Z-octadecenoyl)-sn-glycero-3-pyrophosphate

38032. R67671
   CMP + 1-Hexadecanoyl-2-(9Z-octadecenoyl)-sn-glycero-3-pyrophosphate <=> CTP + 1-Hexadecanoyl-2-(9Z-octadecenoyl)-sn-glycerol

38033. R66954
   Adenosine 3',5'-bisphosphate + 1-Hexadecanoyl-2-(9Z-octadecenoyl)-sn-glycerol <=> AMP + 1-Hexadecanoyl-2-(9Z-octadecenoyl)-sn-glycero-3-phosphate

38034. R66955
   Adenosine 3',5'-bisphosphate + 1-Hexadecanoyl-2-(9Z-octadecenoyl)-sn-glycerol <=> 3'-AMP + 1-Hexadecanoyl-2-(9Z-octadecenoyl)-sn-glycero-3-phosphate

38035. R67425
   CMP + 1-Hexadecanoyl-2-(9Z-octadecenoyl)-sn-glycerol <=> Cytidine + 1-Hexadecanoyl-2-(9Z-octadecenoyl)-sn-glycero-3-phosphate

38036. R67670
   CMP + 1-Hexadecanoyl-2-(9Z-octadecenoyl)-sn-glycero-3-phosphate <=> CDP + 1-Hexadecanoyl-2-(9Z-octadecenoyl)-sn-glycerol

38037. R67658
   CMP + 1-Hexadecanoyl-2-(9Z-octadecenoyl)-sn-glycero-3-phosphocholine <=> CDP-choline + 1-Hexadecanoyl-2-(9Z-octadecenoyl)-sn-glycerol

38038. R67660
   CMP + 1-Hexadecanoyl-2-(9Z-octadecenoyl)-sn-glycero-3-phosphonocholine <=> CMP-N-trimethyl-2-aminoethylphosphonate + 1-Hexadecanoyl-2-(9Z-octadecenoyl)-sn-glycerol

38039. R67661
   CMP + 1-Hexadecanoyl-2-(9Z-octadecenoyl)-sn-glycero-3-phosphoethanolamine <=> CDP-ethanolamine + 1-Hexadecanoyl-2-(9Z-octadecenoyl)-sn-glycerol

38040. R67662
   CMP + 1-Hexadecanoyl-2-(9Z-octadecenoyl)-sn-glycero-3-phosphonoethanolamine <=> CMP-2-aminoethylphosphonate + 1-Hexadecanoyl-2-(9Z-octadecenoyl)-sn-glycerol

38041. R67664
   CMP + 1-Hexadecanoyl-2-(9Z-octadecenoyl)-sn-glycero-3-phospho-sn-glycerol <=> CDP-glycerol + 1-Hexadecanoyl-2-(9Z-octadecenoyl)-sn-glycerol

38042. R67669
   CMP + 1-Hexadecanoyl-2-(9Z-octadecenoyl)-sn-glycero-3-phospho-1'-myo-inositol <=> 1-Hexadecanoyl-2-(9Z-octadecenoyl)-sn-glycerol + CDP-1L-myo-inositol

38043. R68020
   FMN + 1-Hexadecanoyl-2-(9Z-octadecenoyl)-sn-glycerol <=> Riboflavin + 1-Hexadecanoyl-2-(9Z-octadecenoyl)-sn-glycero-3-phosphate

38044. R68023
   FMN + 1-Hexadecanoyl-2-(9Z-octadecenoyl)-sn-glycero-3-phosphate <=> Riboflavin + 1-Hexadecanoyl-2-(9Z-octadecenoyl)-sn-glycero-3-pyrophosphate

38045. R68535
   tRNA + 1-Hexadecanoyl-2-(9Z-octadecenoyl)-sn-glycero-3-pyrophosphate <=> (5')ppPur-mRNA + 1-Hexadecanoyl-2-(9Z-octadecenoyl)-sn-glycerol

38046. R68276
   L-Serine + 1-Hexadecanoyl-2-(9Z-octadecenoyl)-sn-glycero-3-phosphoethanolamine <=> L-Serine-phosphoethanolamine + 1-Hexadecanoyl-2-(9Z-octadecenoyl)-sn-glycerol

38047. R68281
   L-Serine + 1-Hexadecanoyl-2-(9Z-octadecenoyl)-sn-glycero-3-phosphate <=> O-Phospho-L-serine + 1-Hexadecanoyl-2-(9Z-octadecenoyl)-sn-glycerol

38048. R68674
   Thiamin diphosphate + 1-Hexadecanoyl-2-(9Z-octadecenoyl)-sn-glycero-3-phosphate <=> Thiamin triphosphate + 1-Hexadecanoyl-2-(9Z-octadecenoyl)-sn-glycerol

38049. R68901
   Ascorbate + 1-Hexadecanoyl-2-(9Z-octadecenoyl)-sn-glycero-3-phosphate <=> 1-Hexadecanoyl-2-(9Z-octadecenoyl)-sn-glycerol + L-Ascorbate 6-phosphate

38050. R69159
   ITP + 1-Hexadecanoyl-2-(9Z-octadecenoyl)-sn-glycero-3-phosphate <=> Inosine 5'-tetraphosphate + 1-Hexadecanoyl-2-(9Z-octadecenoyl)-sn-glycerol

38051. R69384
   D-Fructose 6-phosphate + 1-Hexadecanoyl-2-(9Z-octadecenoyl)-sn-glycerol <=> D-Fructose + 1-Hexadecanoyl-2-(9Z-octadecenoyl)-sn-glycero-3-phosphate

38052. R69387
   D-Fructose 6-phosphate + 1-Hexadecanoyl-2-(9Z-octadecenoyl)-sn-glycero-3-phosphate <=> D-Fructose + 1-Hexadecanoyl-2-(9Z-octadecenoyl)-sn-glycero-3-pyrophosphate

38053. R70656
   D-Glucose 6-phosphate + 1-Hexadecanoyl-2-(9Z-octadecenoyl)-sn-glycero-3-phosphate <=> D-Glucose + 1-Hexadecanoyl-2-(9Z-octadecenoyl)-sn-glycero-3-pyrophosphate

38054. R70758
   sn-Glycerol 3-phosphate + 1-Hexadecanoyl-2-(9Z-octadecenoyl)-sn-glycero-3-phosphate <=> Glycerol + 1-Hexadecanoyl-2-(9Z-octadecenoyl)-sn-glycero-3-pyrophosphate

38055. R71704
   D-Glucose 1-phosphate + 1-Hexadecanoyl-2-(9Z-octadecenoyl)-sn-glycero-3-phosphate <=> D-Glucose + 1-Hexadecanoyl-2-(9Z-octadecenoyl)-sn-glycero-3-pyrophosphate

38056. R72158
   IDP + 1-Hexadecanoyl-2-(9Z-octadecenoyl)-sn-glycerol <=> Inosine + 1-Hexadecanoyl-2-(9Z-octadecenoyl)-sn-glycero-3-pyrophosphate

38057. R72220
   IDP + 1-Hexadecanoyl-2-(9Z-octadecenoyl)-sn-glycero-3-pyrophosphate <=> Inosine 5'-tetraphosphate + 1-Hexadecanoyl-2-(9Z-octadecenoyl)-sn-glycerol

38058. R69611
   D-Fructose 6-phosphate + 1-Hexadecanoyl-2-(9Z-octadecenoyl)-sn-glycero-3-phosphate <=> D-Fructose 1,6-bisphosphate + 1-Hexadecanoyl-2-(9Z-octadecenoyl)-sn-glycerol

38059. R69843
   Sucrose + 1-Hexadecanoyl-2-(9Z-octadecenoyl)-sn-glycero-3-phosphate <=> Sucrose 6'-phosphate + 1-Hexadecanoyl-2-(9Z-octadecenoyl)-sn-glycerol

38060. R69844
   Sucrose + 1-Hexadecanoyl-2-(9Z-octadecenoyl)-sn-glycero-3-phosphate <=> 1-Hexadecanoyl-2-(9Z-octadecenoyl)-sn-glycerol + Sucrose 6-phosphate

38061. R70755
   sn-Glycerol 3-phosphate + 1-Hexadecanoyl-2-(9Z-octadecenoyl)-sn-glycerol <=> Glycerol + 1-Hexadecanoyl-2-(9Z-octadecenoyl)-sn-glycero-3-phosphate

38062. R71190
   D-Fructose + 1-Hexadecanoyl-2-(9Z-octadecenoyl)-sn-glycero-3-phosphate <=> D-Fructose 1-phosphate + 1-Hexadecanoyl-2-(9Z-octadecenoyl)-sn-glycerol

38063. R70977
   sn-Glycerol 3-phosphate + 1-Hexadecanoyl-2-(9Z-octadecenoyl)-sn-glycero-3-phospho-sn-glycerol <=> (Glycerophosphate)n + 1-Hexadecanoyl-2-(9Z-octadecenoyl)-sn-glycerol

38064. R71701
   D-Glucose 1-phosphate + 1-Hexadecanoyl-2-(9Z-octadecenoyl)-sn-glycerol <=> D-Glucose + 1-Hexadecanoyl-2-(9Z-octadecenoyl)-sn-glycero-3-phosphate

38065. R71928
   D-Glucose 1-phosphate + 1-Hexadecanoyl-2-(9Z-octadecenoyl)-sn-glycero-3-phosphate <=> alpha-D-Glucose 1,6-bisphosphate + 1-Hexadecanoyl-2-(9Z-octadecenoyl)-sn-glycerol

38066. R72219
   IDP + 1-Hexadecanoyl-2-(9Z-octadecenoyl)-sn-glycero-3-phosphate <=> ITP + 1-Hexadecanoyl-2-(9Z-octadecenoyl)-sn-glycerol

38067. R72466
   UMP + 1-Hexadecanoyl-2-(9Z-octadecenoyl)-sn-glycerol <=> Uridine + 1-Hexadecanoyl-2-(9Z-octadecenoyl)-sn-glycero-3-phosphate

38068. R72469
   UMP + 1-Hexadecanoyl-2-(9Z-octadecenoyl)-sn-glycero-3-phosphate <=> Uridine + 1-Hexadecanoyl-2-(9Z-octadecenoyl)-sn-glycero-3-pyrophosphate

38069. R72686
   UMP + 1-Hexadecanoyl-2-(9Z-octadecenoyl)-sn-glycero-3-pyrophosphate <=> UTP + 1-Hexadecanoyl-2-(9Z-octadecenoyl)-sn-glycerol

38070. R72685
   UMP + 1-Hexadecanoyl-2-(9Z-octadecenoyl)-sn-glycero-3-phosphate <=> UDP + 1-Hexadecanoyl-2-(9Z-octadecenoyl)-sn-glycerol

38071. R72941
   Dolichyl phosphate + 1-Hexadecanoyl-2-(9Z-octadecenoyl)-sn-glycerol <=> Dolichol + 1-Hexadecanoyl-2-(9Z-octadecenoyl)-sn-glycero-3-phosphate

38072. R72944
   Dolichyl phosphate + 1-Hexadecanoyl-2-(9Z-octadecenoyl)-sn-glycero-3-phosphate <=> Dolichol + 1-Hexadecanoyl-2-(9Z-octadecenoyl)-sn-glycero-3-pyrophosphate

38073. R73461
   Glycerone phosphate + 1-Hexadecanoyl-2-(9Z-octadecenoyl)-sn-glycero-3-phosphate <=> Glycerone + 1-Hexadecanoyl-2-(9Z-octadecenoyl)-sn-glycero-3-pyrophosphate

38074. R73672
   CDP + 1-Hexadecanoyl-2-(9Z-octadecenoyl)-sn-glycerol <=> Cytidine + 1-Hexadecanoyl-2-(9Z-octadecenoyl)-sn-glycero-3-pyrophosphate

38075. R74532
   D-Ribose 5-phosphate + 1-Hexadecanoyl-2-(9Z-octadecenoyl)-sn-glycero-3-phosphate <=> D-Ribose + 1-Hexadecanoyl-2-(9Z-octadecenoyl)-sn-glycero-3-pyrophosphate

38076. R74742
   D-Ribose 5-phosphate + 1-Hexadecanoyl-2-(9Z-octadecenoyl)-sn-glycero-3-pyrophosphate <=> Ribose triphosphate + 1-Hexadecanoyl-2-(9Z-octadecenoyl)-sn-glycerol

38077. R73158
   Dolichyl phosphate + 1-Hexadecanoyl-2-(9Z-octadecenoyl)-sn-glycero-3-phosphate <=> Dolichyl diphosphate + 1-Hexadecanoyl-2-(9Z-octadecenoyl)-sn-glycerol

38078. R73458
   Glycerone phosphate + 1-Hexadecanoyl-2-(9Z-octadecenoyl)-sn-glycerol <=> Glycerone + 1-Hexadecanoyl-2-(9Z-octadecenoyl)-sn-glycero-3-phosphate

38079. R73731
   CDP + 1-Hexadecanoyl-2-(9Z-octadecenoyl)-sn-glycero-3-phosphate <=> CTP + 1-Hexadecanoyl-2-(9Z-octadecenoyl)-sn-glycerol

38080. R73957
   Choline + 1-Hexadecanoyl-2-(9Z-octadecenoyl)-sn-glycero-3-phospho-sn-glycerol <=> sn-Glycero-3-phosphocholine + 1-Hexadecanoyl-2-(9Z-octadecenoyl)-sn-glycerol

38081. R73961
   Choline + 1-Hexadecanoyl-2-(9Z-octadecenoyl)-sn-glycero-3-phosphate <=> Choline phosphate + 1-Hexadecanoyl-2-(9Z-octadecenoyl)-sn-glycerol

38082. R73962
   Choline + 1-Hexadecanoyl-2-(9Z-octadecenoyl)-sn-glycero-3-cytidine-5'-diphosphate <=> CDP-choline + 1-Hexadecanoyl-2-(9Z-octadecenoyl)-sn-glycerol

38083. R74203
   Glycerol + 1-Hexadecanoyl-2-(9Z-octadecenoyl)-sn-glycero-3-phosphocholine <=> sn-Glycero-3-phosphocholine + 1-Hexadecanoyl-2-(9Z-octadecenoyl)-sn-glycerol

38084. R74204
   Glycerol + 1-Hexadecanoyl-2-(9Z-octadecenoyl)-sn-glycero-3-phosphoethanolamine <=> sn-Glycero-3-phosphoethanolamine + 1-Hexadecanoyl-2-(9Z-octadecenoyl)-sn-glycerol

38085. R74205
   Glycerol + 1-Hexadecanoyl-2-(9Z-octadecenoyl)-sn-glycero-3-phospho-sn-glycerol <=> Glycerophosphoglycerol + 1-Hexadecanoyl-2-(9Z-octadecenoyl)-sn-glycerol

38086. R74206
   Glycerol + 1-Hexadecanoyl-2-(9Z-octadecenoyl)-sn-glycero-3-phospho-sn-glycerol 3'-phosphate <=> (Glycerophosphate)n + 1-Hexadecanoyl-2-(9Z-octadecenoyl)-sn-glycerol

38087. R74208
   Glycerol + 1-Hexadecanoyl-2-(9Z-octadecenoyl)-sn-glycero-3-phospho-1'-myo-inositol <=> sn-Glycero-3-phospho-1-inositol + 1-Hexadecanoyl-2-(9Z-octadecenoyl)-sn-glycerol

38088. R74211
   Glycerol + 1-Hexadecanoyl-2-(9Z-octadecenoyl)-sn-glycero-3-cytidine-5'-diphosphate <=> CDP-glycerol + 1-Hexadecanoyl-2-(9Z-octadecenoyl)-sn-glycerol

38089. R74529
   D-Ribose 5-phosphate + 1-Hexadecanoyl-2-(9Z-octadecenoyl)-sn-glycerol <=> D-Ribose + 1-Hexadecanoyl-2-(9Z-octadecenoyl)-sn-glycero-3-phosphate

38090. R74741
   D-Ribose 5-phosphate + 1-Hexadecanoyl-2-(9Z-octadecenoyl)-sn-glycero-3-phosphate <=> D-Ribose 5-diphosphate + 1-Hexadecanoyl-2-(9Z-octadecenoyl)-sn-glycerol

38091. R74987
   5-Phospho-alpha-D-ribose 1-diphosphate + 1-Hexadecanoyl-2-(9Z-octadecenoyl)-sn-glycerol <=> D-Ribose 5-phosphate + 1-Hexadecanoyl-2-(9Z-octadecenoyl)-sn-glycero-3-pyrophosphate

38092. R75048
   D-Ribose + 1-Hexadecanoyl-2-(9Z-octadecenoyl)-sn-glycero-3-pyrophosphate <=> D-Ribose 5-diphosphate + 1-Hexadecanoyl-2-(9Z-octadecenoyl)-sn-glycerol

38093. R75191
   IMP + 1-Hexadecanoyl-2-(9Z-octadecenoyl)-sn-glycerol <=> Inosine + 1-Hexadecanoyl-2-(9Z-octadecenoyl)-sn-glycero-3-phosphate

38094. R75194
   IMP + 1-Hexadecanoyl-2-(9Z-octadecenoyl)-sn-glycero-3-phosphate <=> Inosine + 1-Hexadecanoyl-2-(9Z-octadecenoyl)-sn-glycero-3-pyrophosphate

38095. R75402
   IMP + 1-Hexadecanoyl-2-(9Z-octadecenoyl)-sn-glycero-3-pyrophosphate <=> ITP + 1-Hexadecanoyl-2-(9Z-octadecenoyl)-sn-glycerol

38096. R75401
   IMP + 1-Hexadecanoyl-2-(9Z-octadecenoyl)-sn-glycero-3-phosphate <=> IDP + 1-Hexadecanoyl-2-(9Z-octadecenoyl)-sn-glycerol

38097. R60647
   ADP + Inosine 5'-tetraphosphate <=> IDP + Adenosine tetraphosphate

38098. R60682
   ATP + ITP <=> IDP + Adenosine tetraphosphate

38099. R60691
   ATP + Inosine 5'-tetraphosphate <=> IDP + Adenosine 5'-pentaphosphate

38100. R60712
   Diphosphate + ITP <=> IDP + Polyphosphate

38101. R60744
   UDP + ITP <=> UTP + IDP

38102. R60773
   AMP + ITP <=> ADP + IDP

38103. R60798
   GDP + ITP <=> GTP + IDP

38104. R60823
   GTP + IMP <=> GDP + IDP

38105. R60866
   RNA + ITP <=> IDP + (5')ppPur-mRNA

38106. R60876
   RNA + Inosine 5'-tetraphosphate <=> IDP + 5'-Triphospho-[mRNA]

38107. R60895
   CMP + ITP <=> IDP + CDP

38108. R60904
   CMP + Inosine 5'-tetraphosphate <=> CTP + IDP

38109. R60931
   CTP + IDP <=> ITP + CDP

38110. R44024
   CDP + Vitexin <=> CDP-glucose + Apigenin

38111. R44026
   CDP + Isovitexin <=> CDP-glucose + Apigenin

38112. R44105
   CDP + Apigenin 7-O-beta-D-glucoside <=> CDP-glucose + Apigenin

38113. R44474
   dTDP + Vitexin <=> dTDP-glucose + Apigenin

38114. R44476
   dTDP + Isovitexin <=> dTDP-glucose + Apigenin

38115. R44572
   dTDP + Apigenin 7-O-beta-D-glucoside <=> dTDP-glucose + Apigenin

38116. R45307
   Vitexin + di-trans,poly-cis-Undecaprenyl diphosphate <=> Apigenin + alpha-D-Galactosyl-diphosphoundecaprenol

38117. R45318
   Isovitexin + di-trans,poly-cis-Undecaprenyl diphosphate <=> Apigenin + alpha-D-Galactosyl-diphosphoundecaprenol

38118. R45600
   di-trans,poly-cis-Undecaprenyl diphosphate + Apigenin 7-O-beta-D-glucoside <=> Apigenin + alpha-D-Galactosyl-diphosphoundecaprenol

38119. R128836
   H2O + Apigenin 7-O-neohesperidoside <=> Apigenin + 2-O-alpha-L-Rhamnopyranosyl-D-glucopyranose

38120. R128856
   H2O + Apigenin 7-O-beta-D-glucoside <=> D-Glucose + Apigenin

38121. R132384
   Dihydrokaempferol <=> H2O + Apigenin

38122. R28503
   D-Glucose + Phyllalbine <=> Tropine + 1-O-Vanilloyl-beta-D-glucose

38123. R42597
   UDP-glucose + Vanillate <=> UDP + 1-O-Vanilloyl-beta-D-glucose

38124. R42803
   ADP + 1-O-Vanilloyl-beta-D-glucose <=> ADP-glucose + Vanillate

38125. R42720
   ADP + 8-C-Glucosylnaringenin <=> ADP-glucose + Naringenin

38126. R42725
   ADP + Glucofrangulin A <=> ADP-glucose + Frangulin A

38127. R42726
   ADP-glucose + Cymarin <=> ADP + k-Strophanthin-beta

38128. R42323
   UDP-glucose + k-Strophanthin-beta <=> UDP + k-Strophanthoside

38129. R43074
   ADP-glucose + k-Strophanthin-beta <=> ADP + k-Strophanthoside

38130. R43755
   GDP-mannose + k-Strophanthin-beta <=> GDP + k-Strophanthoside

38131. R44189
   CDP-glucose + k-Strophanthin-beta <=> CDP + k-Strophanthoside

38132. R44025
   D-Glucose + CDP-glucose <=> CDP + Nigerose

38133. R44029
   CDP + Desulfoglucotropeolin <=> CDP-glucose + Phenylacetothiohydroximate

38134. R44479
   dTDP + Desulfoglucotropeolin <=> dTDP-glucose + Phenylacetothiohydroximate

38135. R45290
   Desulfoglucotropeolin + di-trans,poly-cis-Undecaprenyl diphosphate <=> Phenylacetothiohydroximate + alpha-D-Galactosyl-diphosphoundecaprenol

38136. R129371
   L-Serine + Phenylacetothiohydroximate <=> H2O + S-(Phenylacetothiohydroximoyl)-L-cysteine

38137. R132940
   Indole + S-(Phenylacetothiohydroximoyl)-L-cysteine <=> L-Tryptophan + Phenylacetothiohydroximate

38138. R129416
   D-Glucose + Phenylacetothiohydroximate <=> H2O + Desulfoglucotropeolin

38139. R114000
   AMP + Glucotropaeolin <=> Adenylyl sulfate + Desulfoglucotropeolin

38140. R66638
   RNA + 2'-Phosphoadenylylsulfate <=> Adenylyl sulfate + (5')ppPur-mRNA

38141. R60853
   RNA + Isopentenyladenosine-5'-triphosphate <=> (5')ppPur-mRNA + Isopentenyladenosine-5'-diphosphate

38142. R60666
   Adenosine tetraphosphate + Isopentenyladenosine-5'-diphosphate <=> ATP + Isopentenyladenosine-5'-triphosphate

38143. R60698
   Diphosphate + Isopentenyladenosine-5'-triphosphate <=> Polyphosphate + Isopentenyladenosine-5'-diphosphate

38144. R60732
   UTP + Isopentenyladenosine-5'-diphosphate <=> UDP + Isopentenyladenosine-5'-triphosphate

38145. R60757
   AMP + Isopentenyladenosine-5'-triphosphate <=> ADP + Isopentenyladenosine-5'-diphosphate

38146. R60787
   GTP + Isopentenyladenosine-5'-diphosphate <=> GDP + Isopentenyladenosine-5'-triphosphate

38147. R60882
   CMP + Isopentenyladenosine-5'-triphosphate <=> CDP + Isopentenyladenosine-5'-diphosphate

38148. R44030
   D-Glucose + CDP-glucose <=> CDP + alpha,alpha-Trehalose

38149. R44035
   CDP-glucose + Indole-3-acetyl-myo-inositol <=> CDP + 5-O-(Indol-3-ylacetyl-myo-inositol) D-galactoside

38150. R44036
   CDP + alpha-D-Galactosyl-(1,1')-sn-glycerol 3-phosphate <=> sn-Glycerol 3-phosphate + CDP-glucose

38151. R44038
   CDP-glucose + DIMBOA <=> CDP + DIMBOA-glucoside

38152. R44041
   CDP + Syringin <=> CDP-glucose + Sinapyl alcohol

38153. R42862
   ADP + Syringin <=> ADP-glucose + Sinapyl alcohol

38154. R43575
   GDP-mannose + Sinapyl alcohol <=> GDP + Syringin

38155. R44494
   dTDP + Syringin <=> dTDP-glucose + Sinapyl alcohol

38156. R45310
   Syringin + di-trans,poly-cis-Undecaprenyl diphosphate <=> Sinapyl alcohol + alpha-D-Galactosyl-diphosphoundecaprenol

38157. R44273
   Glycogen + alpha-D-Galactosyl-diphosphoundecaprenol <=> Amylopectin + di-trans,poly-cis-Undecaprenyl diphosphate

38158. R46141
   Orthophosphate + Amylopectin <=> D-Glucose 1-phosphate + Glycogen

38159. R46137
   Orthophosphate + alpha-D-Galactosyl-(1->3)-1D-myo-inositol <=> D-Glucose 1-phosphate + myo-Inositol

38160. R46138
   Orthophosphate + Lacto-N-biose <=> D-Glucose 1-phosphate + N-Acetyl-D-glucosamine

38161. R46139
   Orthophosphate + N-Acetyllactosamine <=> D-Glucose 1-phosphate + N-Acetyl-D-glucosamine

38162. R46142
   Orthophosphate + 1-alpha-D-{(1,4)-alpha-D-Glucosyl}(n-1)-alpha-D-glucopyranoside <=> D-Glucose 1-phosphate + Cellobiose

38163. R46143
   Orthophosphate + 2-(alpha-D-Mannosyl)-3-phosphoglycerate <=> D-Glucose 1-phosphate + 3-Phospho-D-glycerate

38164. R46144
   Orthophosphate + Cellobiono-1,5-lactone <=> D-Glucose 1-phosphate + D-Glucono-1,5-lactone

38165. R46145
   Orthophosphate + 6-alpha-Maltosylglucose <=> D-Glucose 1-phosphate + Isomaltose

38166. R46146
   Orthophosphate + Galactomannan <=> D-Glucose 1-phosphate + Isomaltose

38167. R46147
   Orthophosphate + Galactogen <=> D-Glucose 1-phosphate + Isomaltose

38168. R46148
   Orthophosphate + Cellobionate <=> D-Glucose 1-phosphate + D-Gluconic acid

38169. R46149
   Orthophosphate + 2(alpha-D-Mannosyl)-D-glycerate <=> D-Glucose 1-phosphate + D-Glycerate

38170. R46150
   Orthophosphate + Sterol 3-beta-D-glucoside <=> D-Glucose 1-phosphate + Sterol

38171. R46151
   Orthophosphate + Lactitol dihydrate <=> D-Glucose 1-phosphate + Mannitol

38172. R46152
   Orthophosphate + (-)-Menthyl O-beta-D-glucoside <=> D-Glucose 1-phosphate + (-)-Menthol

38173. R46153
   Orthophosphate + 3-O-alpha-D-Glucopyranosyl-L-rhamnopyranose <=> D-Glucose 1-phosphate + L-Rhamnose

38174. R46154
   Orthophosphate + beta-D-Galactosyl-(1->4)-L-rhamnose <=> D-Glucose 1-phosphate + L-Rhamnose

38175. R46155
   Orthophosphate + Isolychnose <=> D-Glucose 1-phosphate + Raffinose

38176. R46156
   D-Glucose 1-phosphate + beta-D-Galactoside <=> Orthophosphate + D-Galactosyl-(1->4)-beta-D-glucosyl-R

38177. R42472
   UDP-glucose + beta-D-Galactoside <=> UDP + D-Galactosyl-(1->4)-beta-D-glucosyl-R

38178. R42560
   UDP-glucose + D-Galactosyl-(1->4)-beta-D-glucosyl-R <=> UDP + D-Galactosyl-(1->3)-beta-D-galactosyl-(1->4)-beta-D-glucosyl-R

38179. R42936
   ADP + D-Galactosyl-(1->3)-beta-D-galactosyl-(1->4)-beta-D-glucosyl-R <=> ADP-glucose + D-Galactosyl-(1->4)-beta-D-glucosyl-R

38180. R42912
   ADP + D-Galactosyl-(1->4)-beta-D-glucosyl-R <=> ADP-glucose + beta-D-Galactoside

38181. R42727
   ADP + p-Coumaroyl-D-glucose <=> ADP-glucose + 4-Coumarate

38182. R42728
   ADP + Arctiin <=> ADP-glucose + Arctigenin

38183. R42730
   ADP + Genipin 1-beta-gentiobioside <=> ADP-glucose + Geniposide

38184. R42735
   ADP-glucose + Asparagoside A <=> ADP + Timosaponin A-III

38185. R42620
   UDP-glucose + Asparagoside A <=> UDP + Timosaponin A-III

38186. R43321
   UDP-L-rhamnose + Timosaponin A-III <=> UDP + Sarsasapogenin 3-O-4G-rhamnosylsophoroside

38187. R42624
   UDP-glucose + Sarsasapogenin 3-O-4G-rhamnosylsophoroside <=> UDP + Parillin

38188. R43070
   ADP + Parillin <=> ADP-glucose + Sarsasapogenin 3-O-4G-rhamnosylsophoroside

38189. R42736
   ADP + Sakuranin <=> ADP-glucose + Sakuranetin

38190. R42738
   ADP-glucose + Hederagenin 3-O-arabinoside <=> ADP + Akeboside Std

38191. R42628
   UDP-glucose + Hederagenin 3-O-arabinoside <=> UDP + Akeboside Std

38192. R43161
   UDP-L-rhamnose + Akeboside Std <=> UDP + Akeboside Stf

38193. R43416
   GDP + Akeboside Stf <=> GDP-L-fucose + Akeboside Std

38194. R43448
   GDP-mannose + Hederagenin 3-O-arabinoside <=> GDP + Akeboside Std

38195. R44324
   dTDP + Akeboside Stf <=> dTDP-6-deoxy-beta-L-talose + Akeboside Std

38196. R44356
   dTDP-glucose + Hederagenin 3-O-arabinoside <=> dTDP + Akeboside Std

38197. R45517
   alpha-D-Galactosyl-diphosphoundecaprenol + Hederagenin 3-O-arabinoside <=> di-trans,poly-cis-Undecaprenyl diphosphate + Akeboside Std

38198. R46219
   Orthophosphate + Akeboside Std <=> D-Glucose 1-phosphate + Hederagenin 3-O-arabinoside

38199. R46157
   D-Glucose 1-phosphate + beta-D-Galactoside <=> Orthophosphate + alpha-D-Mannosyl-1,3-(R1)-beta-D-mannosyl-R2

38200. R42474
   UDP-glucose + beta-D-Galactoside <=> UDP + alpha-D-Mannosyl-1,3-(R1)-beta-D-mannosyl-R2

38201. R42943
   ADP + alpha-D-Mannosyl-1,3-(R1)-beta-D-mannosyl-R2 <=> ADP-glucose + beta-D-Galactoside

38202. R42740
   ADP-glucose + Zizybeoside I <=> ADP + Zizybeoside II

38203. R42338
   UDP-glucose + Zizybeoside I <=> UDP + Zizybeoside II

38204. R43451
   GDP-mannose + Zizybeoside I <=> GDP + Zizybeoside II

38205. R44359
   dTDP-glucose + Zizybeoside I <=> dTDP + Zizybeoside II

38206. R45515
   alpha-D-Galactosyl-diphosphoundecaprenol + Zizybeoside I <=> di-trans,poly-cis-Undecaprenyl diphosphate + Zizybeoside II

38207. R46830
   Polyprenylphosphate-glucose + Zizybeoside I <=> Polyprenyl phosphate + Zizybeoside II

38208. R46938
   beta-D-Mannosylphosphodecaprenol + Zizybeoside I <=> Decaprenol phosphate + Zizybeoside II

38209. R47051
   beta-D-Glucosyl-1-phosphoundecaprenol + Zizybeoside I <=> all-trans-Undecaprenyl phosphate + Zizybeoside II

38210. R47140
   6-(D-Glucose-1-phospho)-D-mannosylglycoprotein + Zizybeoside I <=> 6-Phospho-beta-D-galactoside + Zizybeoside II

38211. R65181
   D-Glucose + Zizybeoside II <=> Isomaltose + Zizybeoside I

38212. R69893
   Sucrose + Zizybeoside II <=> 6F-alpha-D-Galactosylsucrose + Zizybeoside I

38213. R69894
   Sucrose + Zizybeoside II <=> Raffinose + Zizybeoside I

38214. R70992
   sn-Glycerol 3-phosphate + Zizybeoside II <=> alpha-D-Galactosyl-(1,1')-sn-glycerol 3-phosphate + Zizybeoside I

38215. R71220
   D-Fructose + Zizybeoside II <=> Palatinose + Zizybeoside I

38216. R74228
   Glycerol + Zizybeoside II <=> 3-beta-D-Galactosyl-sn-glycerol + Zizybeoside I

38217. R76624
   Diacylglycerol + Zizybeoside II <=> 1,2-Diacyl-3-beta-D-galactosyl-sn-glycerol + Zizybeoside I

38218. R78394
   Cellobiose + Zizybeoside II <=> Galactomannan + Zizybeoside I

38219. R78395
   Cellobiose + Zizybeoside II <=> Panose + Zizybeoside I

38220. R79198
   N-Acylsphingosine + Zizybeoside II <=> beta-D-Glucosyl-(1<->1)-ceramide + Zizybeoside I

38221. R47270
   Orthophosphate + alpha-D-Galactosyl-(1->4)-beta-D-galactosyl-(1->4)-beta-D-glucosyl-(1<->1)-ceramide <=> beta-D-Glucosyl-(1<->1)-ceramide + alpha-Maltose 1-phosphate

38222. R63429
   Orthophosphate + beta-D-Glucosyl-(1<->1)-ceramide <=> D-Glucose 1-phosphate + N-Acylsphingosine

38223. R46158
   Orthophosphate + beta-D-Gal-(1->3)-alpha-D-GlcNAc-diphospho-ditrans,octacis-undecaprenol <=> D-Glucose 1-phosphate + N-Acetyl-D-glucosaminyldiphosphoundecaprenol

38224. R46159
   Orthophosphate + beta-D-Glucosyl-1,4-N-acetyl-D-glucosaminyldiphosphoundecaprenol <=> D-Glucose 1-phosphate + N-Acetyl-D-glucosaminyldiphosphoundecaprenol

38225. R46160
   Orthophosphate + beta-D-Galactosyl-beta-1,4-N-acetyl-D-glucosaminylglycopeptide <=> D-Glucose 1-phosphate + Glycopeptide

38226. R46161
   Orthophosphate + Prunasin <=> D-Glucose 1-phosphate + Mandelonitrile

38227. R46162
   Orthophosphate + alpha-D-Galactosyl-1,3-beta-D-galactosyl-1,4-N-acetyl-D-glucosamine <=> D-Glucose 1-phosphate + N-Acetyllactosamine

38228. R46163
   Orthophosphate + Taxiphyllin <=> D-Glucose 1-phosphate + 4-Hydroxymandelonitrile

38229. R46164
   D-Glucose 1-phosphate + Poly(ribitol phosphate) <=> Orthophosphate + beta-D-Glucosylpoly(ribitol phosphate)

38230. R42397
   UDP-glucose + Poly(ribitol phosphate) <=> UDP + beta-D-Glucosylpoly(ribitol phosphate)

38231. R42929
   ADP + beta-D-Glucosylpoly(ribitol phosphate) <=> ADP-glucose + Poly(ribitol phosphate)

38232. R42741
   ADP + 6-O-Glc-paromamine <=> ADP-glucose + Paromamine

38233. R41678
   S-Acetyldihydrolipoamide + Paromamine <=> Dihydrolipoamide + 2'-N-Acetylparomamine

38234. R41758
   Paromamine + [Dihydrolipoyllysine-residue acetyltransferase] S-acetyldihydrolipoyllysine <=> Dihydrolipoylprotein + 2'-N-Acetylparomamine

38235. R41759
   Paromamine + S-Acetylthioethanolamine <=> Cysteamine + 2'-N-Acetylparomamine

38236. R36536
   Cysteamine + 3beta-Hydroxy-5alpha-pregnan-20-one acetate <=> S-Acetylthioethanolamine + Pregnanolone

38237. R36537
   Cysteamine + 17-O-Acetylajmaline <=> S-Acetylthioethanolamine + Ajmaline

38238. R36538
   Cysteamine + Pinobanksin 3-O-acetate <=> S-Acetylthioethanolamine + Pinobanksin

38239. R36539
   Cysteamine + Acetylintermedine <=> S-Acetylthioethanolamine + Indicine

38240. R36545
   Cysteamine + Acetylshikonin <=> S-Acetylthioethanolamine + Alkannin

38241. R36547
   Cysteamine + Lolitrem J <=> S-Acetylthioethanolamine + Lolitriol

38242. R36040
   Geraniol + Lolitrem J <=> Geranyl acetate + Lolitriol

38243. R36193
   Morphine + Lolitrem J <=> 6-Acetylmorphine + Lolitriol

38244. R36194
   Morphine + Lolitrem J <=> 3-Acetylmorphine + Lolitriol

38245. R36417
   Taxifolin + Lolitrem J <=> Taxifolin 3-O-acetate + Lolitriol

38246. R36670
   Resorcinol + Lolitrem J <=> Resorcinol monoacetate + Lolitriol

38247. R36792
   Acetic ester + Lolitriol <=> Alcohol + Lolitrem J

38248. R37229
   2-Methylcholine + Lolitrem J <=> Methacholine + Lolitriol

38249. R37890
   4-Coumaryl alcohol + Lolitrem J <=> Coumaryl acetate + Lolitriol

38250. R37510
   Methylazoxymethanol + Coumaryl acetate <=> 4-Coumaryl alcohol + Methylazoxymethanol acetate

38251. R37502
   Methylazoxymethanol + Acetylatractylodinol <=> Atractylodinol + Methylazoxymethanol acetate

38252. R37896
   4-Coumaryl alcohol + Acetylatractylodinol <=> Atractylodinol + Coumaryl acetate

38253. R38005
   N-(Acetyloxy)benzenamine + Atractylodinol <=> Hydroxylaminobenzene + Acetylatractylodinol

38254. R38163
   1-Alkyl-sn-glycerol + Acetylatractylodinol <=> 1-Alkyl-2-acetyl-sn-glycerol + Atractylodinol

38255. R38459
   4-Methylumbelliferone + Acetylatractylodinol <=> 4-Methylumbelliferyl acetate + Atractylodinol

38256. R38663
   11-Deoxycorticosterone + Acetylatractylodinol <=> Deoxycorticosterone acetate + Atractylodinol

38257. R38657
   11-Deoxycorticosterone + Lolitrem J <=> Deoxycorticosterone acetate + Lolitriol

38258. R38658
   11-Deoxycorticosterone + Isoastragaloside I <=> Deoxycorticosterone acetate + Astragaloside II

38259. R38659
   11-Deoxycorticosterone + Isoastragaloside II <=> Deoxycorticosterone acetate + Astragaloside IV

38260. R38660
   11-Deoxycorticosterone + Astragaloside I <=> Deoxycorticosterone acetate + Isoastragaloside II

38261. R38661
   11-Deoxycorticosterone + Astragaloside I <=> Deoxycorticosterone acetate + Astragaloside II

38262. R38662
   11-Deoxycorticosterone + Astragaloside II <=> Deoxycorticosterone acetate + Astragaloside IV

38263. R38664
   11-Deoxycorticosterone + Fentin acetate <=> Deoxycorticosterone acetate + Fentin hydroxide

38264. R38665
   11-Deoxycorticosterone + Fusarenone X <=> Nivalenol + Deoxycorticosterone acetate

38265. R38666
   11-Deoxycorticosterone + Cerberin <=> Neriifolin + Deoxycorticosterone acetate

38266. R38667
   11-Deoxycorticosterone + 2-Acetoxyamino-1-methyl-6-phenylimidazo[4,5-b]pyridine <=> Deoxycorticosterone acetate + 2-Hydroxyamino-1-methyl-6-phenylimidazo[4,5-b]pyridine

38267. R38668
   11-Deoxycorticosterone + N-Acetoxy-IQ <=> Deoxycorticosterone acetate + N-Hydroxy-IQ

38268. R38669
   11-Deoxycorticosterone + N-Acetoxy-MeIQx <=> Deoxycorticosterone acetate + N-Hydroxy-MeIQx

38269. R38670
   11-Deoxycorticosterone + Fumigaclavine A <=> Deoxycorticosterone acetate + Fumigaclavine B

38270. R38671
   11-Deoxycorticosterone + Versiconal hemiacetal acetate <=> Deoxycorticosterone acetate + Versiconal

38271. R38672
   11-Deoxycorticosterone + Versiconol acetate <=> Deoxycorticosterone acetate + Versiconol

38272. R38673
   11-Deoxycorticosterone + Loganin pentaacetate <=> 7-Epiloganin tetraacetate + Deoxycorticosterone acetate

38273. R38674
   11-Deoxycorticosterone + 1-Radyl-2-acetyl-sn-glycero-3-phospholipid <=> 1-Organyl-2-lyso-sn-glycero-3-phospholipid + Deoxycorticosterone acetate

38274. R38676
   11-Deoxycorticosterone + O-Acetylneuraminic acid <=> Neuraminic acid + Deoxycorticosterone acetate

38275. R38677
   11-Deoxycorticosterone + N-Acetoxy-4-aminobiphenyl <=> N-Hydroxy-4-aminobiphenyl + Deoxycorticosterone acetate

38276. R38678
   11-Deoxycorticosterone + 5-(4-Acetoxybut-1-ynyl)-2,2'-bithiophene <=> 5-(4-Hydroxybut-1-ynyl)-2,2'-bithiophene + Deoxycorticosterone acetate

38277. R38679
   11-Deoxycorticosterone + Polysialic acid acetylated at O-7 <=> alpha-2,8-Linked polymer of sialic acid + Deoxycorticosterone acetate

38278. R38680
   11-Deoxycorticosterone + 2-Acetyl-1-alkyl-sn-glycero-3-phosphocholine <=> 1-Organyl-2-lyso-sn-glycero-3-phosphocholine + Deoxycorticosterone acetate

38279. R38681
   11-Deoxycorticosterone + 5-(3,4-Diacetoxybut-1-ynyl)-2,2'-bithiophene <=> 5-(3-Hydroxy-4-acetoxybut-1-ynyl)-2,2'-bithiophene + Deoxycorticosterone acetate

38280. R38682
   11-Deoxycorticosterone + 7-O-Acetylsalutaridinol <=> Salutaridinol + Deoxycorticosterone acetate

38281. R38683
   11-Deoxycorticosterone + Acetyl adenylate <=> AMP + Deoxycorticosterone acetate

38282. R38684
   11-Deoxycorticosterone + Heroin <=> 3-Acetylmorphine + Deoxycorticosterone acetate

38283. R38685
   11-Deoxycorticosterone + Heroin <=> 6-Acetylmorphine + Deoxycorticosterone acetate

38284. R38686
   11-Deoxycorticosterone + Medroxyprogesterone acetate <=> Medroxyprogesterone + Deoxycorticosterone acetate

38285. R38687
   11-Deoxycorticosterone + Megestrol acetate <=> Megestrol + Deoxycorticosterone acetate

38286. R38688
   11-Deoxycorticosterone + Norethindrone acetate <=> Norethindrone + Deoxycorticosterone acetate

38287. R38689
   11-Deoxycorticosterone + Dexamethasone acetate anhydrous <=> Betamethasone + Deoxycorticosterone acetate

38288. R38690
   11-Deoxycorticosterone + Prednisolone acetate <=> Prednisolone + Deoxycorticosterone acetate

38289. R38691
   11-Deoxycorticosterone + Fludrocortisone acetate <=> Fludrocortisone + Deoxycorticosterone acetate

38290. R38692
   11-Deoxycorticosterone + Acetylcaranine <=> Caranine + Deoxycorticosterone acetate

38291. R38693
   11-Deoxycorticosterone + Lupeol acetate <=> Lupeol + Deoxycorticosterone acetate

38292. R38694
   11-Deoxycorticosterone + Acetylbrowniine <=> Browniine + Deoxycorticosterone acetate

38293. R38695
   11-Deoxycorticosterone + Nudicauline <=> 14-Deacetylnudicauline + Deoxycorticosterone acetate

38294. R38696
   11-Deoxycorticosterone + Ovatine <=> Veatchine + Deoxycorticosterone acetate

38295. R38697
   11-Deoxycorticosterone + Tricornine <=> Lycoctonine + Deoxycorticosterone acetate

38296. R38698
   11-Deoxycorticosterone + Polysialic acid acetylated at O-9 <=> alpha-2,8-Linked polymer of sialic acid + Deoxycorticosterone acetate

38297. R38699
   11-Deoxycorticosterone + Cucurbitacin B <=> Cucurbitacin D + Deoxycorticosterone acetate

38298. R38700
   11-Deoxycorticosterone + Cucurbitacin E <=> Cucurbitacin I + Deoxycorticosterone acetate

38299. R38701
   11-Deoxycorticosterone + Cucurbitacin Q <=> Cucurbitacin F + Deoxycorticosterone acetate

38300. R38702
   11-Deoxycorticosterone + Asclepin <=> Calactin + Deoxycorticosterone acetate

38301. R38703
   11-Deoxycorticosterone + Hellebrigenin 3-acetate <=> Deoxycorticosterone acetate + Hellebrigenin

38302. R38704
   11-Deoxycorticosterone + Rhodojaponin IV <=> Grayanotoxin I + Deoxycorticosterone acetate

38303. R38705
   11-Deoxycorticosterone + Angustibalin <=> Helenalin + Deoxycorticosterone acetate

38304. R38706
   11-Deoxycorticosterone + Arnicolide A <=> Plenolin + Deoxycorticosterone acetate

38305. R38707
   11-Deoxycorticosterone + Rutamarin <=> Heliettin + Deoxycorticosterone acetate

38306. R38708
   11-Deoxycorticosterone + Eupachlorin acetate <=> Eupachlorin + Deoxycorticosterone acetate

38307. R38709
   11-Deoxycorticosterone + Euparotin acetate <=> Euparotin + Deoxycorticosterone acetate

38308. R38710
   11-Deoxycorticosterone + Gaillardin <=> Pleniradin + Deoxycorticosterone acetate

38309. R38711
   11-Deoxycorticosterone + Tulipinolide <=> Eupatolide + Deoxycorticosterone acetate

38310. R38712
   11-Deoxycorticosterone + Cinnamodial <=> Mukaadial + Deoxycorticosterone acetate

38311. R38713
   11-Deoxycorticosterone + T-2 Toxin <=> Deoxycorticosterone acetate + HT-2 Toxin

38312. R38714
   11-Deoxycorticosterone + Linalyl acetate <=> 3,7-Dimethylocta-1,6-dien-3-ol + Deoxycorticosterone acetate

38313. R38715
   11-Deoxycorticosterone + Thymyl acetate <=> Thymol + Deoxycorticosterone acetate

38314. R38717
   11-Deoxycorticosterone + Echitovenine <=> Minovincinine + Deoxycorticosterone acetate

38315. R38718
   11-Deoxycorticosterone + 17-O-Acetylnorajmaline <=> Norajmaline + Deoxycorticosterone acetate

38316. R38719
   11-Deoxycorticosterone + Taxa-4(20),11(12)-dien-5alpha-yl acetate <=> Taxa-4(20),11(12)-dien-5alpha-ol + Deoxycorticosterone acetate

38317. R38720
   11-Deoxycorticosterone + Baccatin III <=> 10-Deacetylbaccatin III + Deoxycorticosterone acetate

38318. R38721
   11-Deoxycorticosterone + Megalomicin B <=> Megalomicin A + Deoxycorticosterone acetate

38319. R38722
   11-Deoxycorticosterone + Megalomicin C1 <=> Megalomicin B + Deoxycorticosterone acetate

38320. R38723
   11-Deoxycorticosterone + 3-O-Acetylhamayne <=> Hamayne + Deoxycorticosterone acetate

38321. R38724
   11-Deoxycorticosterone + 1-O-Acetyllycorine <=> Lycorine + Deoxycorticosterone acetate

38322. R38725
   11-Deoxycorticosterone + 2-O-Acetylpseudolycorine <=> Pseudolycorine + Deoxycorticosterone acetate

38323. R38726
   11-Deoxycorticosterone + Isoamyl acetate <=> 3-Methylbutanol + Deoxycorticosterone acetate

38324. R38727
   11-Deoxycorticosterone + Citronellyl acetate <=> beta-Citronellol + Deoxycorticosterone acetate

38325. R38728
   11-Deoxycorticosterone + alpha-Terpinyl acetate <=> (R)-(+)-alpha-Terpineol + Deoxycorticosterone acetate

38326. R38729
   11-Deoxycorticosterone + beta-Terpinyl acetate <=> Deoxycorticosterone acetate + beta-Terpineol

38327. R38730
   11-Deoxycorticosterone + gamma-Terpinyl acetate <=> Deoxycorticosterone acetate + gamma-Terpineol

38328. R38731
   11-Deoxycorticosterone + Phenethyl acetate <=> Phenylethyl alcohol + Deoxycorticosterone acetate

38329. R38732
   11-Deoxycorticosterone + Butyl acetate <=> 1-Butanol + Deoxycorticosterone acetate